gmx (ericamanga/SoybeanSeedModel): Reactions with no subsystem (part 6 of 16)
Organism: an organism or community that the file does not name
2691 reactions and 6127 genes.

829. 2.1.1.140-RXN (2_1_1_140_RXN_c)
   S-adenosyl-L-methionine + (S)-coclaurine => H+ + S-adenosyl-L-homocysteine + (S)-N-methylcoclaurine  (cytosol)
   Genes: GLYMA.20G088000 or GLYMA.04G054100 or GLYMA.06G054400 or GLYMA.03G095400 or GLYMA.08G243800

830. 2.1.1.142-RXN (2_1_1_142_RXN_c)
   S-adenosyl-L-methionine + cycloartenol => H+ + S-adenosyl-L-homocysteine + (24R)-24-methylcycloarta-25-en-3-beta;-ol  (cytosol)
   Genes: GLYMA.06G020700 or GLYMA.04G020600

831. 2.1.1.143-RXN (2_1_1_143_RXN_c)
   S-adenosyl-L-methionine + 24-methylenelophenol => H+ + S-adenosyl-L-homocysteine + 24-ethylidenelophenol  (cytosol)
   Genes: GLYMA.04G020600 or GLYMA.06G020700 or G-11789

832. RXN-11935 (RXN_11935_c)
   H+ + NADH + oxygen + 24-ethylidenelophenol => NAD + H2O + 4alpha;-hydroxymethyl-stigmasta-7,24(241)-dien-3beta;-ol  (cytosol)
   Genes: GLYMA.02G030900 or GLYMA.01G035200 or GLYMA.01G035100

833. RXN-11936 (RXN_11936_c)
   H+ + NADH + oxygen + 4alpha;-hydroxymethyl-stigmasta-7,24(241)-dien-3beta;-ol => NAD + 2 H2O + 4alpha;-formyl-stigmasta-7,24(241)-dien-3beta;-ol  (cytosol)
   Genes: GLYMA.02G030900 or GLYMA.01G035200 or GLYMA.01G035100

834. RXN-11937 (RXN_11937_c)
   NADH + oxygen + 4alpha;-formyl-stigmasta-7,24(241)-dien-3beta;-ol => NAD + H2O + 4alpha;-carboxy-stigmasta-7,24(241)-dien-3beta;-ol  (cytosol)
   Genes: GLYMA.02G030900 or GLYMA.01G035200 or GLYMA.01G035100

835. RXN-11938 (RXN_11938_c)
   NAD + 4alpha;-carboxy-stigmasta-7,24(241)-dien-3beta;-ol => NADH + CO2 + avenastenone  (cytosol)
   Genes: GLYMA.07G107800 or GLYMA.06G058200 or GLYMA.03G002500 or GLYMA.07G143400 or GLYMA.12G159100 or GLYMA.14G223900 or GLYMA.17G262100

836. RXN-11939 (RXN_11939_c)
   H+ + NADPH + avenastenone => NADP+ + avenasterol  (cytosol)

837. RXN-4209 (RXN_4209_c)
   H+ + NADPH + oxygen + avenasterol => NADP+ + 2 H2O + 5-dehydroavenasterol  (cytosol)

838. RXN-4210 (RXN_4210_c)
   H+ + NADPH + 5-dehydroavenasterol => NADP+ + isofucosterol  (cytosol)

839. RXN-4221 (RXN_4221_c)
   isofucosterol => delta;24-25-sitosterol  (cytosol)
   Genes: GLYMA.12G028300 or GLYMA.11G103500

840. RXN-4224 (RXN_4224_c)
   H+ + NADPH + delta;24-25-sitosterol => NADP+ + sitosterol  (cytosol)
   Genes: GLYMA.12G028300 or GLYMA.11G103500

841. RXN-4243 (RXN_4243_c)
   H+ + NADPH + oxygen + sitosterol => NADP+ + 2 H2O + stigmasterol  (cytosol)
   Genes: GLYMA.13G217400 or GLYMA.15G095000

842. RXN-7876 (RXN_7876_c)
   H+ + NADPH + oxygen + sitosterol => NADP+ + H2O + (22alpha;)-hydroxy-sitosterol  (cytosol)
   Genes: GLYMA.02G057500 or GLYMA.16G068100 or GLYMA.11G067700 or GLYMA.01G175500 or GLYMA.01G120600

843. RXN-7877 (RXN_7877_c)
   H+ + NADPH + oxygen + isofucosterol => NADP+ + H2O + (22alpha;)-hydroxy-isofucosterol  (cytosol)
   Genes: GLYMA.02G057500 or GLYMA.16G068100 or GLYMA.11G067700 or GLYMA.01G175500 or GLYMA.01G120600

844. 2.1.1.145-RXN (2_1_1_145_RXN_c)
   S-adenosyl-L-methionine + trans-aconitate => S-adenosyl-L-homocysteine + (E)-2-(methoxycarbonylmethyl)butenedioate  (cytosol)
   Genes: GLYMA.03G129300

845. 3-Demethylubiquinone-9 3-O-methyltransferase (2_1_1_64_RXN_c)
   S-adenosyl-L-methionine + 3-demethylubiquinol-9 => H+ + S-adenosyl-L-homocysteine + ubiquinol-9  (cytosol)

846. 2.1.1.69-RXN (2_1_1_69_RXN_c)
   S-adenosyl-L-methionine + bergaptol => H+ + S-adenosyl-L-homocysteine + bergapten  (cytosol)

847. 2.5.1.43-RXN (2_5_1_43_RXN_c)
   3 S-adenosyl-L-methionine => 3 H+ + nicotianamine + 3 S-methyl-5'-thioadenosine  (cytosol)
   Genes: GLYMA.15G251300 or GLYMA.03G231200 or GLYMA.08G175400 or GLYMA.19G228400 or GLYMA.09G036400

848. RXN-9472 (RXN_9472_c)
   nicotianamine + IRON(II) => Fe(II)-nicotianamine  (cytosol)

849. 4.4.1.14-RXN (4_4_1_14_RXN_c)
   S-adenosyl-L-methionine => H+ + S-methyl-5'-thioadenosine + 1-aminocyclopropane-1-carboxylate  (cytosol)
   Genes: GLYMA.08G018000 or GLYMA.09G152700 or GLYMA.09G255000 or GLYMA.06G049900 or GLYMA.01G213700 or GLYMA.01G003900 or GLYMA.05G211700 or GLYMA.01G196100 or GLYMA.05G223000 or GLYMA.11G028200 or GLYMA.16G032200 or GLYMA.16G203600 or GLYMA.05G108900 or GLYMA.17G158100 or GLYMA.18G238100 or GLYMA.07G065700 or GLYMA.03G025100 or GLYMA.07G128000 or GLYMA.11G045600 or GLYMA.04G048700 or GLYMA.11G021500 or GLYMA.08G030100

850. 4_1_99_4_RXN_c
   H2O + 1-aminocyclopropane-1-carboxylate => H+ + 2-oxobutanoate + ammonia  (cytosol)

851. ANTHRANILATE-N-METHYLTRANSFERASE-RXN (ANTHRANILATE_N_METHYLTRANSFERASE_RXN_c)
   S-adenosyl-L-methionine + anthranilate => H+ + S-adenosyl-L-homocysteine + N-methylanthranilate  (cytosol)
   Genes: GLYMA.07G048900

852. 3-demethylubiquinone-8 3-O-methyltransferase (DHHB_METHYLTRANSFER_RXN_c)
   S-adenosyl-L-methionine + 3-demethylubiquinol-8 => H+ + S-adenosyl-L-homocysteine + ubiquinol-8  (cytosol)

853. GUANIDINOACETATE-N-METHYLTRANSFERASE-RXN (GUANIDINOACETATE_N_METHYLTRANSFERASE_RXN_c)
   S-adenosyl-L-methionine + guanidinoacetate => H+ + S-adenosyl-L-homocysteine + creatine  (cytosol)
   Genes: GLYMA.06G045000 or GLYMA.04G044500

854. HEMN-RXN (HEMN_RXN_c)
   2 S-adenosyl-L-methionine + coproporphyrinogen III => 2 CO2 + 2 L-Methionine + ProtoporphyrinogenIX + 2 5'-deoxyadenosine  (cytosol)
   Genes: GLYMA.06G173100 or GLYMA.04G192800

855. LICODIONE-2-O-METHYLTRANSFERASE-RXN (LICODIONE_2_O_METHYLTRANSFERASE_RXN_c)
   licodione + S-adenosyl-L-methionine => H+ + S-adenosyl-L-homocysteine + 2'-O-methyllicodione  (cytosol)
   Genes: GLYMA.09G281900 or GLYMA.20G176100 or GLYMA.20G003500 or GLYMA.11G150800 or GLYMA.18G263700 or GLYMA.09G281800 or GLYMA.10G215700 or GLYMA.20G003600 or GLYMA.20G003700

856. NICOTINATE-N-METHYLTRANSFERASE-RXN (NICOTINATE_N_METHYLTRANSFERASE_RXN_c)
   S-adenosyl-L-methionine + nicotinate => S-adenosyl-L-homocysteine + methylnicotinate  (cytosol)

857. PYRIMSYN1-RXN (PYRIMSYN1_RXN_c)
   S-adenosyl-L-methionine + 5-amino-1-(5-phospho-beta;-D-ribosyl)imidazole => 3 H+ + Formate + L-Methionine + 5'-deoxyadenosine + 4-amino-2-methyl-5-phosphomethylpyrimidine + carbon monoxide  (cytosol)
   Genes: GLYMA.11G176200 or GLYMA.18G065700

858. PYRIMSYN3-RXN (PYRIMSYN3_RXN_c)
   ATP + 4-amino-2-methyl-5-phosphomethylpyrimidine => ADP + 4-amino-2-methyl-5-diphosphomethylpyrimidine  (cytosol)
   Genes: GLYMA.12G169900 or GLYMA.08G188200

859. THI-P-SYN-RXN (THI_P_SYN_RXN_c)
   H+ + 4-amino-2-methyl-5-diphosphomethylpyrimidine + 4-methyl-5-(2-phosphonooxyethyl)thiazole => diphosphate + thiamin phosphate  (cytosol)
   Genes: GLYMA.12G169900 or GLYMA.08G188200 or GLYMA.15G161100 or GLYMA.07G221200 or GLYMA.20G019500

860. acid phosphatase (RXNQT_4191_c)
   H2O + thiamin phosphate => phosphate + thiamin  (cytosol)

861. THIAMIN-PYROPHOSPHOKINASE-RXN (THIAMIN_PYROPHOSPHOKINASE_RXN_c)
   ATP + thiamin => H+ + AMP + THIAMINE-PYROPHOSPHATE_c  (cytosol)
   Genes: GLYMA.18G076000 or GLYMA.19G210300 or GLYMA.09G187600 or GLYMA.03G213500

862. thiamin triphosphate synthase (RXN0_7041_c)
   H+ + phosphate + THIAMINE-PYROPHOSPHATE_c => H2O + thiamin triphosphate  (cytosol)
   Genes: GLYMA.02G184000

863. THIAMINASE-RXN (THIAMINASE_RXN_c)
   H2O + thiamin => H+ + hydroxymethylpyrimidine + 4-methyl-5-(beta;-hydroxyethyl)thiazole  (cytosol)
   Genes: GLYMA.20G226700 or GLYMA.10G164300

864. OHMETPYRKIN-RXN (OHMETPYRKIN_RXN_c)
   ATP + hydroxymethylpyrimidine => H+ + ADP + 4-amino-2-methyl-5-phosphomethylpyrimidine  (cytosol)
   Genes: GLYMA.12G169900 or GLYMA.08G188200

865. THIAZOLSYN3-RXN (THIAZOLSYN3_RXN_c)
   ATP + 4-methyl-5-(beta;-hydroxyethyl)thiazole => H+ + ADP + 4-methyl-5-(2-phosphonooxyethyl)thiazole  (cytosol)
   Genes: GLYMA.10G127400

866. THI-P-KIN-RXN (THI_P_KIN_RXN_c)
   ATP + thiamin phosphate => ADP + THIAMINE-PYROPHOSPHATE_c  (cytosol)

867. RXN-1104 (RXN_1104_c)
   S-adenosyl-L-methionine + trans-caffeate => H+ + S-adenosyl-L-homocysteine + ferulate  (cytosol)
   Genes: GLYMA.04G227800 or GLYMA.06G137200 or GLYMA.19G260700 or GLYMA.06G137100 or GLYMA.04G227700 or GLYMA.17G156500 or GLYMA.07G048700 or GLYMA.14G005000 or GLYMA.06G137300 or GLYMA.07G127700 or GLYMA.01G004200 or GLYMA.05G223300 or GLYMA.08G030500 or GLYMA.05G223400 or GLYMA.08G030400

868. 6.2.1.34-RXN (6_2_1_34_RXN_c)
   coenzyme A + ATP + ferulate => feruloyl-CoA + diphosphate + AMP  (cytosol)
   Genes: GLYMA.17G064500 or GLYMA.01G232400 or GLYMA.13G372000 or GLYMA.17G064400 or GLYMA.11G010500 or GLYMA.17G064600 or GLYMA.11G091600 or GLYMA.15G001700

869. RXN-1121 (RXN_1121_c)
   H+ + NADPH + oxygen + ferulate => NADP+ + H2O + 5-hydroxyferulate  (cytosol)
   Genes: GLYMA.01G169200 or GLYMA.16G089100

870. RXN-3422 (RXN_3422_c)
   S-adenosyl-L-methionine + 5-hydroxyferulate => H+ + S-adenosyl-L-homocysteine + sinapate  (cytosol)

871. SINAPATE-1-GLUCOSYLTRANSFERASE-RXN (SINAPATE_1_GLUCOSYLTRANSFERASE_RXN_c)
   UDP-alpha;-D-glucose + sinapate => 1-O-sinapoyl-beta;-D-glucose + UDP  (cytosol)
   Genes: GLYMA.05G055300

872. 2.3.1.103-RXN (2_3_1_103_RXN_c)
   2 1-O-sinapoyl-beta;-D-glucose => beta;-D-glucose + 1,2-di-O-sinapoyl-beta;-D-glucose  (cytosol)
   Genes: GLYMA.13G075100

873. cyanidin 3-O-(6-O-glucosyl-2-O-xylosylgalactoside) 6'''-O-sinapoyltransferase (RXN_15322_c)
   1-O-sinapoyl-beta;-D-glucose + cyanidin 3-O-(6-O-beta;-D-glucosyl-2-O-beta;-D-xylosyl-beta;-D-galactoside) => H+ + beta;-D-glucose + cyanidin O-O-[6-O-(6-O-sinapoyl-beta;-D-glucosyl)-2-O-beta;-D-xylosyl-beta;-D-galactoside]  (cytosol)

874. cyanidin 3-O-[2"-O-(2"'-O-(sinapoyl) xylosyl) 6"-O-(p-coumaroyl) glucoside] 5-O-[6""-O-(malonyl) glucoside] sinapoyltransferase (RXN_15332_c)
   1-O-sinapoyl-beta;-D-glucose + cyanidin 3-O-[2"-O-(xylosyl)-6"-O-(p-coumaroyl) glucoside] 5-O-malonylglucoside => beta;-D-glucose + cyanidin 3-O-[2"-O-(2"'-O-(sinapoyl) xylosyl) 6"-O-(p-coumaroyl) glucoside] 5-O-[6""-O-(malonyl) glucoside  (cytosol)

875. cyanidin 3-O-[2"-O-(2"'-O-(sinapoyl) xylosyl) 6"-O-(p-O-(glucosyl)-p-coumaroyl) glucoside] 5-O-[6""-O-(malonyl) glucoside] acylglucose glucosyltransferase (RXN_15333_c)
   1-O-sinapoyl-beta;-D-glucose + cyanidin 3-O-[2"-O-(2"'-O-(sinapoyl) xylosyl) 6"-O-(p-coumaroyl) glucoside] 5-O-[6""-O-(malonyl) glucoside => H+ + sinapate + cyanidin 3-O-[2"-O-(2"'-O-(sinapoyl) xylosyl) 6"-O-(p-O-(glucosyl)-p-coumaroyl) glucoside] 5-O-[6""-O-(malonyl) glucoside  (cytosol)

876. RXN-14071 (RXN_14071_c)
   oxygen + 2-oxoglutarate + ferulate => CO2 + succinate + (E)-6'-hydroxyferulate  (cytosol)

877. RXN-14070 (RXN_14070_c)
   (E)-6'-hydroxyferulate => (Z)-6'-hydroxyferulate  (cytosol)

878. RXN-11061 (RXN_11061_c)
   S-adenosyl-L-methionine + L-selenocysteine => H+ + S-adenosyl-L-homocysteine + Se-methyl-L-selenocysteine  (cytosol)
   Genes: GLYMA.03G156500 or GLYMA.08G261200 or GLYMA.19G158800 or GLYMA.20G148700

879. RXN-11062 (RXN_11062_c)
   S-adenosyl-L-methionine + seleno-L-methionine => S-adenosyl-L-homocysteine + Se-methyl-Se-L-methionine  (cytosol)
   Genes: GLYMA.08G261200 or GLYMA.16G000200 or GLYMA.12G163700

880. RXN-11241 (RXN_11241_c)
   S-adenosyl-L-methionine + iodide => S-adenosyl-L-homocysteine + methyl iodide  (cytosol)
   Genes: GLYMA.20G049100

881. RXN-11263 (RXN_11263_c)
   S-adenosyl-L-methionine + trihydroxyferuloyl spermidine => H+ + S-adenosyl-L-homocysteine + dihydroxyferuloyl-sinapoyl spermidine  (cytosol)

882. RXN-11268 (RXN_11268_c)
   S-adenosyl-L-methionine + bromide => S-adenosyl-L-homocysteine + methyl bromide  (cytosol)

883. luteolin O-methyltransferase (RXN_12616_c)
   S-adenosyl-L-methionine + luteolin => H+ + S-adenosyl-L-homocysteine + chrysoeriol  (cytosol)
   Genes: GLYMA.01G004200 or GLYMA.05G223300 or GLYMA.08G030500 or GLYMA.05G223400 or GLYMA.08G030400 or G-11281

884. RXN-13403 (RXN_13403_c)
   2 S-adenosyl-L-methionine + uroporphyrinogen-III => H+ + 2 S-adenosyl-L-homocysteine + precorrin-2  (cytosol)
   Genes: GLYMA.15G270200 or GLYMA.08G150800

885. DIMETHUROPORDEHYDROG-RXN (DIMETHUROPORDEHYDROG_RXN_c)
   NAD + precorrin-2 => 2 H+ + NADH + sirohydrochlorin  (cytosol)

886. RXN-13405 (RXN_13405_c)
   2 S-adenosyl-L-methionine + sarcosine => 2 H+ + 2 S-adenosyl-L-homocysteine + glycine betaine  (cytosol)
   Genes: GLYMA.04G100700 or GLYMA.20G026000 or GLYMA.17G152700 or GLYMA.06G102500 or GLYMA.02G189600 or GLYMA.05G070000 or GLYMA.07G226100 or GLYMA.14G174500 or GLYMA.02G115600 or GLYMA.13G089700 or GLYMA.01G057500

887. RXN-14453 (RXN_14453_c)
   S-adenosyl-L-methionine + anthranilate => S-adenosyl-L-homocysteine + O-methyl anthranilate  (cytosol)
   Genes: GLYMA.06G010800

888. RXN-14661 (RXN_14661_c)
   S-adenosyl-L-methionine + apigenin => S-adenosyl-L-homocysteine + genkwanin  (cytosol)

889. RXN-14748 (RXN_14748_c)
   H+ + NADPH + oxygen + genkwanin => NADP+ + H2O + scutellarein 7-methyl ether  (cytosol)
   Genes: GLYMA.13G068800 or GLYMA.19G014800 or GLYMA.04G035400 or GLYMA.04G035500 or GLYMA.13G285300 or GLYMA.19G014600 or GLYMA.19G014700 or GLYMA.19G015300 or GLYMA.19G015200 or GLYMA.06G035200 or GLYMA.06G035300 or GLYMA.13G068500 or GLYMA.06G035400 or GLYMA.19G015000 or GLYMA.01G135200 or GLYMA.15G203500 or GLYMA.02G078800 or GLYMA.04G035300

890. scutellarein 7-methylester 6-O-methyltransferase (RXN_15528_c)
   S-adenosyl-L-methionine + scutellarein 7-methyl ether => H+ + S-adenosyl-L-homocysteine + cirsimaritin  (cytosol)

891. cirsimaritin 4'-O-methyltransferase (RXN_15530_c)
   S-adenosyl-L-methionine + cirsimaritin => H+ + S-adenosyl-L-homocysteine + salvigenin  (cytosol)

892. scutellarein 7-methylether 4'-O-methyltransferase (RXN_15529_c)
   S-adenosyl-L-methionine + scutellarein 7-methyl ether => H+ + S-adenosyl-L-homocysteine + ladanein  (cytosol)

893. RXN-14752 (RXN_14752_c)
   S-adenosyl-L-methionine + ladanein => H+ + S-adenosyl-L-homocysteine + salvigenin  (cytosol)

894. RXN-14750 (RXN_14750_c)
   S-adenosyl-L-methionine + genkwanin => H+ + S-adenosyl-L-homocysteine + apigenin-7,4'-dimethyl ether  (cytosol)

895. RXN-14751 (RXN_14751_c)
   H+ + NADPH + oxygen + apigenin-7,4'-dimethyl ether => NADP+ + H2O + ladanein  (cytosol)
   Genes: GLYMA.13G068800 or GLYMA.19G014800 or GLYMA.04G035400 or GLYMA.04G035500 or GLYMA.13G285300 or GLYMA.19G014600 or GLYMA.19G014700 or GLYMA.19G015300 or GLYMA.19G015200 or GLYMA.06G035200 or GLYMA.06G035300 or GLYMA.13G068500 or GLYMA.06G035400 or GLYMA.19G015000 or GLYMA.01G135200 or GLYMA.15G203500 or GLYMA.02G078800 or GLYMA.04G035300

896. laudanine nethyltransferase (RXN_14834_c)
   S-adenosyl-L-methionine + (S)-laudanine => H+ + S-adenosyl-L-homocysteine + laudanosine  (cytosol)

897. RXN-14917 (RXN_14917_c)
   S-adenosyl-L-methionine + 2-methyl-6-geranylgeranyl-1,4-benzoquinol => H+ + S-adenosyl-L-homocysteine + 2,3-dimethyl-6-geranylgeranyl-1,4-benzoquinol  (cytosol)
   Genes: GLYMA.20G211500 or GLYMA.02G002000 or GLYMA.10G178600 or GLYMA.10G030600 or GLYMA.02G143700 or GLYMA.12G103300 or GLYMA.06G301100

898. RXN-14918 (RXN_14918_c)
   S-adenosyl-L-methionine + gamma;-tocotrienol => H+ + S-adenosyl-L-homocysteine + alpha;-tocotrienol  (cytosol)
   Genes: GLYMA.12G014200 or GLYMA.09G222800 or GLYMA.12G014300 or GLYMA.06G283500 or GLYMA.04G243900

899. RXN-14919 (RXN_14919_c)
   S-adenosyl-L-methionine + delta;-tocotrienol => H+ + S-adenosyl-L-homocysteine + beta;-tocotrienol  (cytosol)
   Genes: GLYMA.12G014200 or GLYMA.09G222800 or GLYMA.12G014300 or GLYMA.06G283500 or GLYMA.04G243900

900. ElmD (RXN_15402_c)
   S-adenosyl-L-methionine + 12-demethyl-elloramycin => H+ + S-adenosyl-L-homocysteine + elloramycin  (cytosol)
   Genes: GLYMA.06G032100 or GLYMA.19G211400 or GLYMA.04G032000

901. caffeoylglucose 3-methyltransferase (RXN_15537_c)
   S-adenosyl-L-methionine + 1-O-caffeoyl-beta;-D-glucose => H+ + S-adenosyl-L-homocysteine + 1-O-feruloyl-beta;-D-glucose  (cytosol)
   Genes: GLYMA.07G127700

902. cyanidin 3-O-(6-O-glucosyl-2-O-xylosylgalactoside) 6'''-O-feruloyltransferase (RXN_15323_c)
   cyanidin 3-O-(6-O-beta;-D-glucosyl-2-O-beta;-D-xylosyl-beta;-D-galactoside) + 1-O-feruloyl-beta;-D-glucose => H+ + beta;-D-glucose + cyanidin O-O-[6-O-(6-O-feruloyl-beta;-D-glucosyl)-2-O-beta;-D-xylosyl-beta;-D-galactoside]  (cytosol)

903. RXN-2542 (RXN_2542_c)
   S-adenosyl-L-methionine + 2-methyl-6-phytyl-1,4-benzoquinol => H+ + S-adenosyl-L-homocysteine + 2,3-dimethyl-6-phytyl-1,4-benzoquinol  (cytosol)
   Genes: GLYMA.12G103300 or GLYMA.06G301100 or GLYMA.02G002000 or GLYMA.10G178600 or GLYMA.10G030600 or GLYMA.20G211500 or GLYMA.02G143700

904. RXN-2543 (RXN_2543_c)
   gamma;-tocopherol <=> 2,3-dimethyl-6-phytyl-1,4-benzoquinol  (cytosol)
   Genes: GLYMA.04G082500 or GLYMA.06G084100 or GLYMA.04G082300

905. RXN-2562 (RXN_2562_c)
   S-adenosyl-L-methionine + delta;-tocopherol => H+ + S-adenosyl-L-homocysteine + beta;-tocopherol  (cytosol)
   Genes: GLYMA.06G283500 or GLYMA.04G243900 or GLYMA.12G014200 or GLYMA.09G222800 or GLYMA.12G014300

906. RXN-2762 (RXN_2762_c)
   S-adenosyl-L-methionine + 2-methyl-6-all-trans-nonaprenyl-1,4-benzoquinol => H+ + S-adenosyl-L-homocysteine + plastoquinol-9  (cytosol)
   Genes: GLYMA.12G103300 or GLYMA.06G301100 or GLYMA.02G002000 or GLYMA.10G178600 or GLYMA.10G030600 or GLYMA.20G211500 or GLYMA.02G143700

907. RXN-3481 (RXN_3481_c)
   S-adenosyl-L-methionine + daidzein => H+ + S-adenosyl-L-homocysteine + isoformononetin  (cytosol)
   Genes: GLYMA.08G246900 or GLYMA.10G176700 or GLYMA.18G269600 or GLYMA.18G267900 or GLYMA.08G248000 or GLYMA.08G247000 or GLYMA.20G213500 or GLYMA.18G267500 or GLYMA.10G176500 or GLYMA.10G176600 or GLYMA.20G213600

908. RXN-3501 (RXN_3501_c)
   S-adenosyl-L-methionine + isoliquiritigenin => H+ + S-adenosyl-L-homocysteine + 2'-O-methylisoliquiritigenin  (cytosol)
   Genes: GLYMA.09G281900 or GLYMA.20G176100 or GLYMA.20G003500 or GLYMA.11G150800 or GLYMA.18G263700 or GLYMA.09G281800 or GLYMA.10G215700 or GLYMA.20G003600 or GLYMA.20G003700

909. RXN-10851 (RXN_10851_c)
   2 H+ + 2 S-sulfanylglutathione <=> hydrogen sulfide + bisorganyltrisulfane  (cytosol)

910. RXN-15348 (RXN_15348_c)
   glutathione disulfide + hydrogen sulfide => GSH + S-sulfanylglutathione  (cytosol)

911. S-sulfanylglutathione dioxygenase (FESGSHTHIO_RXN_c)
   oxygen + H2O + S-sulfanylglutathione => 2 H+ + GSH + Sulfite  (cytosol)
   Genes: GLYMA.13G261400 or GLYMA.15G245500

912. Painter reaction (RXN_12864_c)
   2 H+ + 4 GSH + selenite => 3 H2O + glutathione disulfide + selenodiglutathione  (cytosol)

913. RXNQT-4143 (RXNQT_4143_c)
   H2O + GSH => L-glutamate + L-cysteinyl-glycine  (cytosol)
   Genes: GLYMA.07G126200 or GLYMA.01G005200 or GLYMA.11G236100 or GLYMA.11G235800 or GLYMA.18G021100

914. RXNQT_4306_c
   H2O + GSH => Glycine + L-GAMMA-GLUTAMYLCYSTEINE_c  (cytosol)

915. GLYCINE--TRNA-LIGASE-RXN (GLYCINE__TRNA_LIGASE_RXN_c)
   H+ + ATP + Glycine + GLY-tRNAs_c => diphosphate + AMP + glycyl-tRNAgly  (cytosol)
   Genes: GLYMA.18G070000 or GLYMA.08G363700 or GLYMA.03G111000 or GLYMA.18G298400 or GLYMA.03G110500

916. pGLY_biomass
   glycyl-tRNAgly + Protein-polymerisation-cost_c + Protein-processing-cost_c + Protein-tranlocation-cost_c => GLY-tRNAs_c  (cytosol)

917. RXNQT_4305_c
   L-GAMMA-GLUTAMYLCYSTEINE_c => L-cysteine + 5-OXOPROLINE_c  (cytosol)

918. 5-OXOPROLINASE-ATP-HYDROLYSING-RXN (5_OXOPROLINASE_ATP_HYDROLYSING_RXN_c)
   2 H2O + ATP + 5-OXOPROLINE_c => H+ + L-glutamate + phosphate + ADP  (cytosol)
   Genes: GLYMA.08G069400

919. RXN-12019 (RXN_12019_c)
   2 H+ + AMP + Sulfite + an oxidized thioredoxin => adenosine 5'-phosphosulfate + a reduced thioredoxin  (cytosol)
   Genes: GLYMA.15G108700 or GLYMA.07G261500 or GLYMA.09G004400

920. ADENYLYLSULFATASE-RXN (ADENYLYLSULFATASE_RXN_c)
   H2O + adenosine 5'-phosphosulfate => 2 H+ + AMP + sulfate  (cytosol)
   Genes: GLYMA.19G123100 or GLYMA.19G067800 or GLYMA.18G049000 or GLYMA.18G049100 or GLYMA.15G161000 or GLYMA.01G117800 or GLYMA.01G123000 or GLYMA.U000400 or GLYMA.03G052300 or GLYMA.08G345600 or GLYMA.U000500

921. SO4_tx
   3 Pumped-PROTON_c <=> 3 H+ + sulfate  (cytosol)

922. SULFATE-ADENYLYLTRANS-RXN (SULFATE_ADENYLYLTRANS_RXN_c)
   H+ + ATP + sulfate => diphosphate + adenosine 5'-phosphosulfate  (cytosol)
   Genes: GLYMA.13G051000 or GLYMA.10G242600 or GLYMA.20G151500 or GLYMA.19G037600

923. ADENYLYLSULFKIN-RXN (ADENYLYLSULFKIN_RXN_c)
   ATP + adenosine 5'-phosphosulfate => H+ + ADP + 3-phosphoadenylylsulfate  (cytosol)
   Genes: GLYMA.17G161100 or GLYMA.05G105300 or GLYMA.19G112200 or GLYMA.01G194000 or GLYMA.11G047900 or GLYMA.16G040900

924. SULFATE-ADENYLYLTRANSFERASE-ADP-RXN (SULFATE_ADENYLYLTRANSFERASE_ADP_RXN_c)
   H+ + ADP + sulfate => phosphate + adenosine 5'-phosphosulfate  (cytosol)
   Genes: GLYMA.11G032300 or GLYMA.15G242100

925. ADP reductase (ADPREDUCT_RXN_c)
   H2O + dADP + an oxidized thioredoxin <=> ADP + a reduced thioredoxin  (cytosol)

926. CDPREDUCT-RXN (CDPREDUCT_RXN_c)
   a reduced thioredoxin + CDP => H2O + an oxidized thioredoxin + dCDP  (cytosol)

927. DCDPKIN-RXN (DCDPKIN_RXN_c)
   ATP + dCDP <=> ADP + dCTP  (cytosol)
   Genes: GLYMA.07G115900 or GLYMA.03G109500

928. DCTP-DEAM-RXN (DCTP_DEAM_RXN_c)
   H+ + H2O + dCTP => ammonium + dUTP  (cytosol)

929. DUTP-PYROP-RXN (DUTP_PYROP_RXN_c)
   H2O + dUTP => H+ + diphosphate + dUMP  (cytosol)
   Genes: GLYMA.18G048400 or GLYMA.14G207800

930. RXN-14199 (RXN_14199_c)
   2 H2O + dUTP => 2 H+ + 2 phosphate + dUMP  (cytosol)

931. RXN-14219 (RXN_14219_c)
   H2O + dUTP => H+ + phosphate + dUDP  (cytosol)

932. DUDPKIN-RXN (DUDPKIN_RXN_c)
   ATP + dUDP => ADP + dUTP  (cytosol)
   Genes: GLYMA.07G115900 or GLYMA.03G109500

933. RXN-14220 (RXN_14220_c)
   H2O + dUDP => H+ + phosphate + dUMP  (cytosol)

934. DCTP-PYROPHOSPHATASE-RXN (DCTP_PYROPHOSPHATASE_RXN_c)
   H2O + dCTP => H+ + diphosphate + dCMP  (cytosol)
   Genes: GLYMA.U013500 or GLYMA.05G101400 or GLYMA.16G083500 or GLYMA.04G133300 or GLYMA.08G345000 or GLYMA.06G197800 or GLYMA.03G089400 or GLYMA.05G023900

935. DCMP-DEAMINASE-RXN (DCMP_DEAMINASE_RXN_c)
   H+ + H2O + dCMP => ammonium + dUMP  (cytosol)
   Genes: GLYMA.17G130300 or GLYMA.05G048400

936. RXN-7913 (RXN_7913_c)
   ATP + dCMP <=> ADP + dCDP  (cytosol)
   Genes: GLYMA.03G102700 or GLYMA.07G121000

937. RXN-14187 (RXN_14187_c)
   H2O + dCDP => H+ + phosphate + dCMP  (cytosol)

938. RXN-14198 (RXN_14198_c)
   2 H2O + dCTP => 2 H+ + 2 phosphate + dCMP  (cytosol)

939. RXN-14216 (RXN_14216_c)
   H2O + dCTP => H+ + phosphate + dCDP  (cytosol)

940. dCMP_biomass
   dCTP + DNA-processing-cost_c => diphosphate  (cytosol)

941. RXN-9944 (RXN_9944_c)
   2 H+ + 2 a reduced ferredoxin + an oxidized thioredoxin => 2 an oxidized ferredoxin + a reduced thioredoxin  (cytosol)
   Genes: GLYMA.19G000200 or GLYMA.05G000300 or GLYMA.19G013800 or GLYMA.13G069100

942. GDPREDUCT-RXN (GDPREDUCT_RXN_c)
   GDP + a reduced thioredoxin => H2O + an oxidized thioredoxin + dGDP  (cytosol)

943. DGDPKIN-RXN (DGDPKIN_RXN_c)
   ATP + dGDP <=> ADP + dGTP  (cytosol)
   Genes: GLYMA.07G115900 or GLYMA.03G109500

944. RXN-14208 (RXN_14208_c)
   2 H2O + dGTP => 2 H+ + 2 phosphate + dGMP  (cytosol)

945. GMKALT-RXN (GMKALT_RXN_c)
   ATP + dGMP => ADP + dGDP  (cytosol)

946. RXN-14218 (RXN_14218_c)
   H2O + dGDP => H+ + phosphate + dGMP  (cytosol)

947. RXN-14217 (RXN_14217_c)
   H2O + dGTP => H+ + phosphate + dGDP  (cytosol)

948. RXN0-385 (RXN0_385_c)
   H2O + dGTP => H+ + diphosphate + dGMP  (cytosol)

949. dGMP_biomass
   dGTP + DNA-processing-cost_c => diphosphate  (cytosol)

950. THIOREDOXIN-REDUCT-NADPH-RXN (THIOREDOXIN_REDUCT_NADPH_RXN_c)
   H+ + NADPH + an oxidized thioredoxin => NADP+ + a reduced thioredoxin  (cytosol)
   Genes: GLYMA.15G168700 or GLYMA.01G119900 or GLYMA.18G285200 or GLYMA.10G021200 or GLYMA.16G052800 or GLYMA.16G072400 or GLYMA.10G021000 or GLYMA.13G216300 or GLYMA.02G153100 or GLYMA.15G096700 or GLYMA.13G234500 or GLYMA.19G096600 or GLYMA.05G142700 or GLYMA.02G153000 or GLYMA.01G170900 or GLYMA.02G096300 or GLYMA.03G210400 or GLYMA.06G269000 or GLYMA.10G021100 or GLYMA.18G240400 or GLYMA.03G210100 or GLYMA.10G021300 or GLYMA.07G250600 or GLYMA.06G287000 or GLYMA.19G207600 or GLYMA.19G207700 or GLYMA.15G194800 or GLYMA.09G062300 or GLYMA.07G250500 or GLYMA.02G153200 or GLYMA.13G216200 or GLYMA.10G020900 or GLYMA.15G096600 or GLYMA.15G078600 or GLYMA.13G128900 or GLYMA.09G252200 or GLYMA.03G210500 or GLYMA.19G207400 or GLYMA.09G087000 or GLYMA.19G207300 or GLYMA.12G119200 or GLYMA.03G210200 or GLYMA.10G041900 or GLYMA.11G072200 or GLYMA.17G023900 or GLYMA.10G113100 or GLYMA.01G156600 or GLYMA.11G088200 or GLYMA.02G185300 or GLYMA.16G113100

951. RXN0_267_c
   hydrogen peroxide + a reduced thioredoxin => 2 H2O + an oxidized thioredoxin  (cytosol)

952. UDPREDUCT-RXN (UDPREDUCT_RXN_c)
   UDP + a reduced thioredoxin => H2O + an oxidized thioredoxin + dUDP  (cytosol)

953. RXN-1223 (RXN_1223_c)
   H+ + UDP-alpha;-D-glucose + Sulfite => H2O + UDP-alpha;-D-sulfoquinovopyranose  (cytosol)
   Genes: GLYMA.19G133100 or GLYMA.03G131100

954. RXN-8315 (RXN_8315_c)
   H+ + Sulfite <=> bisulfite  (cytosol)

955. RXN-8149 (RXN_8149_c)
   oxygen + 2-oxoglutarate + thebaine => CO2 + succinate + formaldehyde + oripavine  (cytosol)
   Genes: GLYMA.07G209000 or GLYMA.05G137600 or GLYMA.01G061200 or GLYMA.12G235200 or GLYMA.05G096200 or GLYMA.13G264000 or GLYMA.05G094600 or GLYMA.13G366900 or GLYMA.17G025000 or GLYMA.19G073100 or GLYMA.15G240600 or GLYMA.05G137800 or GLYMA.18G184800 or GLYMA.12G235100 or GLYMA.18G184900 or GLYMA.08G149800 or GLYMA.01G056100 or GLYMA.17G108400 or GLYMA.06G008400 or GLYMA.04G008600 or GLYMA.07G176600 or GLYMA.02G124700 or GLYMA.13G222100 or GLYMA.20G011000 or GLYMA.15G090100

956. RXN-8151 (RXN_8151_c)
   oxygen + 2-oxoglutarate + oripavine => CO2 + succinate + formaldehyde + morphinone  (cytosol)
   Genes: GLYMA.02G210900 or GLYMA.12G235300 or GLYMA.07G176800 or GLYMA.09G046400 or GLYMA.05G137500 or GLYMA.14G178500 or GLYMA.02G124900 or GLYMA.01G068200 or GLYMA.07G135000 or GLYMA.02G125100 or GLYMA.08G092800 or GLYMA.13G263800 or GLYMA.13G263900 or GLYMA.20G010900 or GLYMA.15G154100 or GLYMA.02G125000

957. 2.3.1.160-RXN (2_3_1_160_RXN_c)
   acetyl-CoA + 16-epivellosimine => coenzyme A + vinorine  (cytosol)
   Genes: GLYMA.07G000700 or GLYMA.01G168800 or GLYMA.11G074700 or GLYMA.10G061900 or GLYMA.15G049100 or GLYMA.08G101000 or GLYMA.05G144600

958. 2.3.1.162-RXN (2_3_1_162_RXN_c)
   taxa-4(20),11-dien-5alpha;-ol + acetyl-CoA => coenzyme A + taxa-4(20),11-dien-5-alpha;-yl acetate  (cytosol)
   Genes: GLYMA.03G224000 or GLYMA.11G037200 or GLYMA.08G071800 or GLYMA.02G264600 or GLYMA.18G056200 or GLYMA.19G221100 or GLYMA.08G071400 or GLYMA.11G231600 or GLYMA.13G232400 or GLYMA.13G044100

959. 2.3.1.167-RXN (2_3_1_167_RXN_c)
   acetyl-CoA + 10-deacetylbaccatin III => coenzyme A + baccatin III  (cytosol)
   Genes: GLYMA.05G116500

960. RXN-8857 (RXN_8857_c)
   baccatin III + (3R)-3-amino-3-phenylpropanoyl-CoA => coenzyme A + N-debenzoyl-(3'-RS)-2'-deoxytaxol  (cytosol)
   Genes: GLYMA.11G162900

961. ACETYL-COA-ACETYLTRANSFER-RXN (ACETYL_COA_ACETYLTRANSFER_RXN_c)
   2 acetyl-CoA <=> coenzyme A + acetoacetyl-CoA  (cytosol)
   Genes: GLYMA.02G308500 or GLYMA.14G004600 or GLYMA.07G268500 or GLYMA.17G005300

962. 3-HYDROXYBUTYRYL-COA-DEHYDROGENASE-RXN (3_HYDROXYBUTYRYL_COA_DEHYDROGENASE_RXN_c)
   H+ + NADPH + acetoacetyl-CoA => NADP+ + (S)-3-hydroxybutanoyl-CoA  (cytosol)
   Genes: GLYMA.06G254700 or GLYMA.06G238900

963. 5.1.2.3-RXN (5_1_2_3_RXN_c)
   (S)-3-hydroxybutanoyl-CoA => (R)-3-hydroxybutanoyl-CoA  (cytosol)
   Genes: GLYMA.17G027700 or GLYMA.07G246300 or GLYMA.17G027600 or GLYMA.19G089400 or GLYMA.09G191700 or GLYMA.12G104900 or GLYMA.07G085200 or GLYMA.07G246400

964. RXN-11662 (RXN_11662_c)
   NAD + (S)-3-hydroxybutanoyl-CoA <=> H+ + NADH + acetoacetyl-CoA  (cytosol)
   Genes: GLYMA.06G254700 or GLYMA.06G238900

965. HYDROXYMETHYLGLUTARYL-COA-SYNTHASE-RXN (HYDROXYMETHYLGLUTARYL_COA_SYNTHASE_RXN_c)
   H2O + acetyl-CoA + acetoacetyl-CoA => H+ + (S)-3-hydroxy-3-methylglutaryl-CoA + coenzyme A  (cytosol)
   Genes: GLYMA.10G108800 or GLYMA.01G215500 or GLYMA.11G027000 or GLYMA.09G148500 or GLYMA.05G050300 or GLYMA.17G132300 or GLYMA.16G200200

966. 1.1.1.34-RXN (1_1_1_34_RXN_c)
   2 H+ + 2 NADPH + (S)-3-hydroxy-3-methylglutaryl-CoA => 2 NADP+ + (R)-mevalonate + coenzyme A  (cytosol)
   Genes: GLYMA.20G058000 or GLYMA.16G113000 or GLYMA.04G167700 or GLYMA.02G273100 or GLYMA.14G045900 or GLYMA.11G088000 or GLYMA.01G156700 or GLYMA.09G196000

967. MEVALONATE-KINASE-RXN (MEVALONATE_KINASE_RXN_c)
   (R)-mevalonate + ATP => H+ + ADP + CPD-499_c  (cytosol)
   Genes: GLYMA.03G239000 or GLYMA.19G236200

968. HYDROXYMETHYLGLUTARYL-COA-LYASE-RXN (HYDROXYMETHYLGLUTARYL_COA_LYASE_RXN_c)
   (S)-3-hydroxy-3-methylglutaryl-CoA => acetyl-CoA + acetoacetate  (cytosol)
   Genes: GLYMA.20G043000 or GLYMA.02G277900 or GLYMA.14G036600 or GLYMA.19G128600 or GLYMA.07G235400

969. ACETYL-COA-CARBOXYLTRANSFER-RXN (ACETYL_COA_CARBOXYLTRANSFER_RXN_c)
   acetyl-CoA + ATP + hydrogen carbonate => H+ + phosphate + malonyl-CoA + ADP  (cytosol)
   Genes: GLYMA.04G104900 or GLYMA.06G263800 or GLYMA.10G109600 or GLYMA.07G137400 or GLYMA.06G105900 or GLYMA.05G221100 or GLYMA.18G196000 or GLYMA.08G027600 or GLYMA.18G195700 or GLYMA.13G057400 or GLYMA.15G248500 or GLYMA.18G195900 or GLYMA.19G028800 or GLYMA.18G265300 or GLYMA.18G243500 or GLYMA.11G233700 or GLYMA.15G010300 or GLYMA.18G023300 or GLYMA.13G363500 or GLYMA.09G248900

970. RXN-10688 (RXN_10688_c)
   H2O + 2 malonyl-CoA + hexanoyl-CoA => 2 CO2 + 3 coenzyme A + OH- + triketide pyrone  (cytosol)
   Genes: GLYMA.12G023800 or GLYMA.11G097900 or GLYMA.01G073600

971. RXN-11468 (RXN_11468_c)
   3 H+ + 3 malonyl-CoA + 4-dihydrocoumaroyl-CoA => 3 CO2 + 4 coenzyme A + phloretin  (cytosol)

972. 3-oxo-arachidoyl-CoA synthase (RXN_13294_c)
   H+ + malonyl-CoA + stearoyl-CoA => CO2 + coenzyme A + 3-oxo-arachidoyl-CoA  (cytosol)

973. 3-oxo-arachidoyl-CoA reductase (RXN_13298_c)
   H+ + NADPH + 3-oxo-arachidoyl-CoA => NADP+ + (3R)-3-hydroxy-arachidoyl-CoA  (cytosol)

974. 3-hydroxy-arachidoyl-CoA dehydratase (RXN_13302_c)
   (3R)-3-hydroxy-arachidoyl-CoA => H2O + trans-arachido-2-enoyl-CoA  (cytosol)
   Genes: GLYMA.01G023400

975. trans-arachidon-2-enoyl-CoA reductase (RXN_13306_c)
   H+ + NADPH + trans-arachido-2-enoyl-CoA => NADP+ + arachidoyl-CoA  (cytosol)

976. cyanidin 3-O-[2"-O-(xylosyl)-6"-O-(p-coumaroyl) glucoside] 5-O-glucoside malonyltransferase (RXN_15331_c)
   H+ + malonyl-CoA + cyanidin 3-O-[2"-O-(xylosyl)-6"-O-(p-coumaroyl) glucoside] 5-O-glucoside => coenzyme A + cyanidin 3-O-[2"-O-(xylosyl)-6"-O-(p-coumaroyl) glucoside] 5-O-malonylglucoside  (cytosol)

977. cyanidin 3-O-beta;-glucoside-6"-O-malonyltransferase (RXN_15335_c)
   malonyl-CoA + cyanidin-3-O-beta;-D-glucoside => coenzyme A + cyanidin 3-O-(6"-O-malonyl)-beta;-glucoside  (cytosol)
   Genes: GLYMA.12G200000

978. RXN-3142 (RXN_3142_c)
   4 H+ + NADPH + 4-coumaryl-CoA + 3 malonyl-CoA => NADP+ + 3 CO2 + 4 coenzyme A + H2O + isoliquiritigenin  (cytosol)
   Genes: GLYMA.14G005700 or GLYMA.15G189300 or GLYMA.02G182500 or GLYMA.20G031100 or GLYMA.18G285800 or GLYMA.02G307300 or G-3771 or G-3782

979. RXN-11083 (RXN_11083_c)
   2 hydrogen peroxide + isoliquiritigenin => 2 H2O + phenoxy radical VI  (cytosol)

980. RXN-11085 (RXN_11085_c)
   H2O + phenoxy radical VI => hydrogen peroxide + phenoxy radical VIII  (cytosol)
   Genes: GLYMA.06G145300 or GLYMA.09G022800 or GLYMA.09G022500 or GLYMA.15G128800 or GLYMA.15G129000 or GLYMA.12G129500 or GLYMA.09G022400 or GLYMA.09G023000 or GLYMA.15G128900 or GLYMA.04G220600 or GLYMA.09G022900 or GLYMA.15G128700 or GLYMA.15G129100 or GLYMA.09G022700

981. RXN-11087 (RXN_11087_c)
   phenoxy radical VIII => H2O + hispidol  (cytosol)

982. RXN-3221 (RXN_3221_c)
   isoliquiritigenin <=> (2S)-liquiritigenin  (cytosol)

983. 1.14.13.87-RXN (1_14_13_87_RXN_NADP_c)
   NADPH + oxygen + (2S)-liquiritigenin => NADP+ + H2O + licodione  (cytosol)

984. 1.14.13.87-RXN (1_14_13_87_RXN_NAD_c)
   NADH + oxygen + (2S)-liquiritigenin => NAD + H2O + licodione  (cytosol)

985. RXN-3283 (RXN_3283_c)
   H+ + NADPH + oxygen + (2S)-liquiritigenin => NADP+ + H2O + 2,4',7-trihydroxyisoflavanone  (cytosol)
   Genes: GLYMA.13G173400 or GLYMA.13G173500 or GLYMA.07G202400 or GLYMA.07G202300 or G-3601

986. RXN-3284 (RXN_3284_c)
   2,4',7-trihydroxyisoflavanone => H2O + daidzein  (cytosol)
   Genes: GLYMA.01G239600 or GLYMA.10G250200 or GLYMA.07G138600 or GLYMA.11G004200 or GLYMA.10G250300 or GLYMA.20G143400 or GLYMA.01G239500 or GLYMA.01G239400 or GLYMA.02G134100 or GLYMA.01G239300 or G-5704

987. diadzein 4'-O-methyltransferase (RXN_3542_c)
   S-adenosyl-L-methionine + daidzein => H+ + S-adenosyl-L-homocysteine + formononetin  (cytosol)

988. ISOFLAVONE-2-HYDROXYLASE-RXN (ISOFLAVONE_2_HYDROXYLASE_RXN_c)
   H+ + NADPH + oxygen + formononetin => NADP+ + H2O + 2-hydroxyformononetin  (cytosol)
   Genes: GLYMA.02G067900 or GLYMA.08G089500

989. RXN-3562 (RXN_3562_c)
   H+ + NADPH + 2-hydroxyformononetin => NADP+ + (3R)-vestitone  (cytosol)
   Genes: GLYMA.01G172600 or GLYMA.01G211800 or GLYMA.11G070600 or GLYMA.20G027800 or GLYMA.11G070500 or GLYMA.01G172900 or GLYMA.01G101300 or GLYMA.11G116900 or GLYMA.12G042700 or GLYMA.11G095400

990. RXN-3601 (RXN_3601_c)
   H+ + NADPH + (3R)-vestitone => NADP+ + 4'-methoxyisoflavan-2',4,7-triol  (cytosol)
   Genes: GLYMA.09G269400 or GLYMA.12G238200 or GLYMA.09G269600 or GLYMA.13G203900 or GLYMA.18G220600 or GLYMA.09G269500 or GLYMA.12G237900 or GLYMA.12G238100 or GLYMA.18G220500 or GLYMA.13G203800

991. medicarpin synthase (RXN_3602_c)
   4'-methoxyisoflavan-2',4,7-triol => H2O + (-)-medicarpin  (cytosol)

992. RXN-4201 (RXN_4201_c)
   UDP-alpha;-D-glucose + (-)-medicarpin => H+ + UDP + (-)-medicarpin-3-O-glucoside  (cytosol)

993. RXN-4204 (RXN_4204_c)
   malonyl-CoA + (-)-medicarpin-3-O-glucoside => coenzyme A + (-)-medicarpin-3-O-glucoside-6''-malonate  (cytosol)

994. RXN-4206 (RXN_4206_c)
   H2O + (-)-medicarpin-3-O-glucoside-6''-malonate => H+ + malonate + (-)-medicarpin-3-O-glucoside  (cytosol)

995. RXN-4207 (RXN_4207_c)
   H2O + (-)-medicarpin-3-O-glucoside => beta;-D-glucose + (-)-medicarpin  (cytosol)

996. Isoflavone 3'-hydroxylase (RXN_3762_c)
   H+ + NADPH + oxygen + formononetin => NADP+ + H2O + calycosin  (cytosol)
   Genes: GLYMA.16G149200 or GLYMA.15G156300 or GLYMA.16G149400

997. RXN-3763 (RXN_3763_c)
   H+ + NADPH + oxygen + calycosin => NADP+ + 2 H2O + pseudobaptigenin  (cytosol)

998. RXN-3765 (RXN_3765_c)
   H+ + NADPH + oxygen + pseudobaptigenin => NADP+ + H2O + 2'-hydroxypseudobaptigenin  (cytosol)
   Genes: GLYMA.08G089400 or GLYMA.11G051800 or GLYMA.01G190400 or GLYMA.09G049200 or GLYMA.09G049100 or GLYMA.15G156100 or GLYMA.16G149300 or GLYMA.09G049600 or GLYMA.11G093100 or GLYMA.09G048700 or GLYMA.09G048800 or GLYMA.09G049300 or GLYMA.09G048900 or GLYMA.02G067900 or GLYMA.08G089500

999. RXN-3766 (RXN_3766_c)
   H+ + NADPH + 2'-hydroxypseudobaptigenin => NADP+ + (-)-sophorol  (cytosol)

1000. RXN-3768 (RXN_3768_c)
   H+ + NADPH + (-)-sophorol => NADP+ + (3R)-3-(6-hydroxy-2H-1,3-benzodioxol-5-yl)-3,4-dihydro-2H-1-benzopyran-4,7-diol  (cytosol)

1001. RXN-13700 (RXN_13700_c)
   (3R)-3-(6-hydroxy-2H-1,3-benzodioxol-5-yl)-3,4-dihydro-2H-1-benzopyran-4,7-diol => H2O + (-)-maackiain  (cytosol)

1002. RXN-2054 (RXN_2054_c)
   (-)-maackiain => (+)-maackiain  (cytosol)

1003. RXN-4561 (RXN_4561_c)
   H+ + NADPH + oxygen + (+)-maackiain => NADP+ + H2O + (+)-6a-hydroxymaackiain  (cytosol)

1004. (+)-6a-hydroxymaackiain 3-O-methyltransferase (RXN_4002_c)
   S-adenosyl-L-methionine + (+)-6a-hydroxymaackiain => H+ + S-adenosyl-L-homocysteine + (+)-pisatin  (cytosol)
   Genes: GLYMA.13G173800

1005. RXN-4319 (RXN_4319_c)
   UDP-alpha;-D-glucose + (-)-maackiain => H+ + UDP + (-)-maackiain-3-O-glucoside  (cytosol)

1006. RXN-4320 (RXN_4320_c)
   malonyl-CoA + (-)-maackiain-3-O-glucoside => coenzyme A + (-)-maackiain-3-O-glucoside-6''-malonate  (cytosol)

1007. RXN-4321 (RXN_4321_c)
   H2O + (-)-maackiain-3-O-glucoside-6''-malonate => H+ + malonate + (-)-maackiain-3-O-glucoside  (cytosol)

1008. (-)-maackiain-3-O-glucoside beta;-glucosidase (RXN_4322_c)
   H2O + (-)-maackiain-3-O-glucoside => beta;-D-glucose + (-)-maackiain  (cytosol)

1009. RXN-4761 (RXN_4761_c)
   UDP-alpha;-D-glucose + formononetin => H+ + UDP + ononin  (cytosol)

1010. RXN-4762 (RXN_4762_c)
   malonyl-CoA + ononin => coenzyme A + formononetin-7-O-glucoside-6''-malonate  (cytosol)

1011. RXN-4763 (RXN_4763_c)
   H2O + formononetin-7-O-glucoside-6''-malonate => H+ + malonate + ononin  (cytosol)

1012. RXN-4764 (RXN_4764_c)
   H2O + ononin => beta;-D-glucose + formononetin  (cytosol)

1013. RXN-3584 (RXN_3584_c)
   UDP-alpha;-D-glucose + daidzein => H+ + UDP + daidzin  (cytosol)